Lactobacillus paracasei subsp. paracasei CNCM I-2877 (Tjmoutinho/Lactobacillus): Taurine and hypotaurine metabolism
Organism: Lacticaseibacillus paracasei subsp. paracasei
3 reactions and 4 genes.
The model file names no subsystems; reactions are grouped by the subsystem or pathway that their identifiers have in BiGG, VMH, KEGG or MetaCyc, so a group may be only a fragment of its pathway.

reaction | equation | compartment | EC | gene rule | PMID
ATP:acetate phosphotransferase | ATP + Acetate <=> ADP + Acetylphosphate | cytosol | 2.7.2.1, 2.7.2.15 | 1256195_._3_._peg_._1108 or 1256195_._3_._peg_._2273 | -
acetyl-CoA:phosphate acetyltransferase | Phosphate + Acetyl-CoA <=> CoA + Acetylphosphate | cytosol | 2.3.1.8 | 1256195_._3_._peg_._744 | -
L-arginine:taurine amidinotransferase | L-Arginine + Taurine <=> Ornithine + Taurocyamine | cytosol | 2.1.4.1 | 1256195_._3_._peg_._379 | -

Genes: 1256195_._3_._peg_._1108, 1256195_._3_._peg_._2273, 1256195_._3_._peg_._379, 1256195_._3_._peg_._744